One subsystem of AGORA2 Escherichia coli EC4439, a genome-scale metabolic model of Escherichia coli EC4439, version 2.01: 3 reactions and 1 gene.

1. 3-fluorocyclohexadiene-cis,cis-1,2-diol-1-carboxylate:NAD+oxidoreductase (decarboxylating)
   3-Fluorocyclohexadiene-cis,cis-1,2-diol-1-carboxylate + NAD+ => 3-Fluorocatechol + CO2 + NADH  (cytosol)
   Genes: WP_000347633.1

2. 4-fluorocyclohexadiene-cis,cis-1,2-diol-1-carboxylate:NAD+oxidoreductase (decarboxylating)
   4-Fluorocyclohexadiene-cis,cis-1,2-diol-1-carboxylate + NAD+ <=> 4-Fluorocatechol + CO2 + NADH  (cytosol)
   Genes: WP_000347633.1

3. 5-Fluorocyclohexadiene-cis,cis-1,2-diol-1-carboxylate:NAD+oxidoreductase (decarboxylating)
   5-Fluorocyclohexadiene-cis,cis-1,2-diol-1-carboxylate + NAD+ <=> 4-Fluorocatechol + CO2 + NADH  (cytosol)
   Genes: WP_000347633.1

Subsystem: Fluorobenzoate degradation